Fructose and mannose metabolism in Streptococcus agalactiae CCUG 47293
Subsystem of AGORA2 Streptococcus agalactiae CCUG 47293, a genome-scale metabolic model of Streptococcus agalactiae CCUG 47293, version 2.01. It holds 17 reactions and 28 genes.

1. ATP:erythritol 4-phosphotransferase
   ATP + Erythritol <-> ADP + D-Erythritol 4-phosphate  (cytosol)
   Genes: glpK or SAG0076_RS118160

2. Fructose-2, 6-Bisphosphate 2-Phosphatase, EC 3.1.3.46
   beta-D-fructofuranose 2,6-bisphosphate(4-) + H2O -> D-Fructose 6-phosphate + phosphate  (cytosol)
   Genes: SAG0076_RS117220

3. ADP:D-fructose-6-phosphate 1-phosphotransferase
   ADP + D-Fructose 6-phosphate <-> AMP + D-Fructose 1,6-bisphosphate + H+  (cytosol)
   Genes: SAG0076_RS117905 or WP_000065857.1

4. ITP:D-fructose-6-phosphate 1-phosphotransferase
   D-Fructose 6-phosphate + ITP(3-) <-> D-Fructose 1,6-bisphosphate + H+ + IDP(3-)  (cytosol)
   Genes: SAG0076_RS111850

5. D-Fructose-6-phosphate D-erythrose-4-phosphate-lyase, EC 4.1.2.22
   D-Fructose 6-phosphate + phosphate -> Acetyl phosphate + D-Erythrose 4-phosphate + H2O  (cytosol)
   Genes: SAG0076_RS111715

6. Mannose-6-Phosphate Isomerase, EC 5.3.1.8
   D-Mannose 6-phosphate <-> D-Fructose 6-phosphate  (cytosol)
   Genes: SAG0076_RS111140 or WP_001294263.1 or SAG0076_RS110970

7. UTP:D-Fructose-6-Phosphate 1-Phosphotransferase
   D-Fructose 6-phosphate + UTP -> D-Fructose 1,6-bisphosphate + H+ + UDP  (cytosol)
   Genes: SAG0076_RS111850

8. Fucokinase, EC 2.7.1.52
   ATP + L-fucose -> ADP + L-Fucose 1-phosphate + H+  (cytosol)
   Genes: SAG0076_RS117150 or WP_000640758.1

9. Alpha-galactosidase (EC 3.2.1.22)
   H2O + mannotriose (beta-1,4) <-> D-Galactose + Melibiose  (cytosol)
   Genes: WP_001122132.1 or SAG0076_RS114160

10. Rhamnulose-1-phosphate aldolase, EC 4.1.2.19
   L-Rhamnulose 1-phosphate <-> Dihydroxyacetone phosphate + (S)-lactaldehyde  (cytosol)
   Genes: (WP_000221976.1 or SAG0076_RS114120) or SAG0076_RS111715

11. D-Fructose 1-Phosphate D-Glyceraldehyde-3-Phosphate-Lyase, EC 4.1.2.13
   D-Fructose 1-phosphate <-> Dihydroxyacetone phosphate + D-Glyceraldehyde  (cytosol)
   Genes: SAG0076_RS117945

12. Triokinase, EC 2.7.1.28
   ATP + D-Glyceraldehyde -> ADP + Glyceraldehyde 3-phosphate + H+  (cytosol)
   Genes: SAG0076_RS112905 or SAG0076_RS115755 or WP_000869908.1 or SAG0076_RS0110445

13. salicylaldehyde:NAD+ oxidoreductase
   H2O + NAD+ + Salicylaldehyde <-> 2 H+ + NADH + Salicylic acid, o-Hydroxybenzoic acid  (cytosol)
   Genes: WP_000542450.1 or SAG0076_RS115855

14. xylose isomerase, EC 5.3.1.5
   D-glucose <-> D-Fructose  (cytosol)
   Genes: SAG0076_RS117465 or QOR44_RS02235

15. Hexokinase (D-Fructose:ATP), EC 2.7.1.1, 2.7.1.4
   ATP + D-Fructose -> ADP + D-Fructose 6-phosphate + H+  (cytosol)
   Genes: WP_000164273.1 or SAG0076_RS111145

16. Ketohexokinase, EC 2.7.1.3
   ATP + D-Fructose -> ADP + D-Fructose 1-phosphate + H+  (cytosol)
   Genes: SAG0076_RS113525

17. UTP:D-Tagatose 6-phosphate 1-phosphotransferase
   D-Tagatose 6-phosphate + UTP <-> H+ + D-Tagatose 1,6-biphosphate + UDP  (cytosol)
   Genes: SAG0076_RS111850

Genes: SAG0076_RS117905, WP_000065857.1, glpK, SAG0076_RS118160, SAG0076_RS111715, SAG0076_RS117945, SAG0076_RS117220, SAG0076_RS117150, WP_000640758.1, WP_000164273.1, SAG0076_RS111145, SAG0076_RS111850, SAG0076_RS113525, SAG0076_RS111140, WP_001294263.1, SAG0076_RS110970, WP_001122132.1, SAG0076_RS114160, WP_000221976.1, SAG0076_RS114120, WP_000542450.1, SAG0076_RS115855, SAG0076_RS112905, SAG0076_RS115755, WP_000869908.1, SAG0076_RS0110445, SAG0076_RS117465, QOR44_RS02235